One subsystem of M_acetivorans_iMB745 (ankueken/concordant_complexes), a genome-scale metabolic model of Methanosarcina acetivorans C2A: 4 reactions and 5 genes.
The model file names no subsystems; reactions are grouped by the subsystem or pathway that their identifiers have in BiGG, VMH, KEGG or MetaCyc, so a group may be only a fragment of its pathway.

1. (S)-alpha-hydroxyglutarate dehydrogenase, EC 1.1.1.272, 1.1.1.399, 1.1.1.
   (S)-2-Hydroxyglutarate + Nicotinamide adenine dinucleotide <-> 2-Oxoglutarate + H+ + Nicotinamide adenine dinucleotide - reduced  (cytoplasm)

2. Phosphoserine transaminase, EC 2.6.1.52
   2-Oxoglutarate + pser-L <-> 3-Phosphohydroxypyruvate + glu-L  (cytoplasm)
   Genes: MA_RS11965

3. Phosphoglycerate dehydrogenase, EC 1.1.1.95
   3-Phospho-D-glycerate + Nicotinamide adenine dinucleotide <-> 3-Phosphohydroxypyruvate + H+ + Nicotinamide adenine dinucleotide - reduced  (cytoplasm)
   Genes: serA

4. Phosphoserine phosphatase (L-serine), EC 3.1.3.3
   H2O + pser-L -> Phosphate + ser-L  (cytoplasm)
   Genes: MA_RS03560 or MA_RS23140 or serB

Subsystem: Glycine and Serine Metabolism